Selenocompound metabolism in Rickettsia conorii (strain ATCC VR-613 / Malish 7)
Subsystem of Path2Models BMID000000140624, a genome-scale metabolic model of Rickettsia conorii (strain ATCC VR-613 / Malish 7). It holds 3 reactions and 3 genes.
The model assigns no subsystems; reactions are grouped by the KEGG pathway of their KEGG reaction, so a group may be only a fragment of its pathway. Arrows are two-way because the pipeline did not curate directions.

1. Hydrogen selenide:NADP+ oxidoreductase, EC 1.8.1.2, 1.8.1.9
   2 H(+) + 3 H2O + 3 NADP(+) + hydrogen selenide ⇌ 5 H(+) + selenous acid + 3 NADPH  (intracellular)
   Genes: trxB [RC0618] or RC_RS03205 [RC0637]

2. Selenomethionine:tRNAMet ligase (AMP-forming), EC 6.1.1.10
   diphosphate(3-) + AMP + Sem-tRNA(Met) ⇌ L-selenomethionine + ATP + tRNA(Met)  (intracellular)
   Genes: metG [RC1046]

3. methaneselenol:NADP+ oxidoreductase, EC 1.8.1.9
   2 H2O + 2 NADP(+) + methylselenol ⇌ 2 H(+) + Methylselenic acid + 2 NADPH  (intracellular)
   Genes: trxB [RC0618] or RC_RS03205 [RC0637]